A KEGG organism pathway
Organism: Dickeya aquatica (Prokaryotes > Bacteria > Enterobacteria > Dickeya) (part 9 of 9)
The steps and any description are KEGG's general ones. This genome's genes are matched to them by orthology.

## Further reactions
* Acyl-[acyl-carrier protein] <=> trans-2,3-Dehydroacyl-[acyl-carrier protein]. Acyl-[acyl-carrier protein] + NADP+ <=> trans-2,3-Dehydroacyl-[acyl-carrier protein] + NADPH + H+ (R01404, EC 1.3.1.10). Catalysed by enoyl-[acyl-carrier protein] reductase I: fabI.
* 5-Methylcytosine <=> Thymine. 5-Methylcytosine + H2O <=> Thymine + Ammonia (R01411, EC 3.5.4.1). Catalysed by cytosine/creatinine deaminase: codA.
* 1,4-beta-D-Xylan <=> D-Xylose. D-Xylose + 1,4-beta-D-Xylan <=> 1,4-beta-D-Xylan + H2O (R01433, EC 3.2.1.37). Catalysed by xylan 1,4-beta-xylosidase: DAQ1742_01592.
* Cob(I)alamin <=> Cobamide coenzyme. ATP + Cob(I)alamin <=> Triphosphate + Cobamide coenzyme (R01492, EC 2.5.1.17). Catalysed by cob(I)alamin adenosyltransferase: btuR.
* Deoxycytidine <=> dCMP. dCMP + H2O <=> Deoxycytidine + Orthophosphate (R01664, EC 3.1.3.5, 3.1.3.89). Catalysed by 5'-deoxynucleotidase: yfbR; 5'-nucleotidase / UDP-sugar diphosphatase: ushA.
* Pyridoxal <=> Pyridoxamine. Pyridoxamine + H2O + Oxygen <=> Pyridoxal + Ammonia + Hydrogen peroxide (R01710, EC 1.4.3.5). Catalysed by pyridoxamine 5'-phosphate oxidase: pdxH.
* Pyridoxal <=> Pyridoxine. Pyridoxine + Oxygen <=> Pyridoxal + Hydrogen peroxide (R01711, EC 1.4.3.5). Catalysed by pyridoxamine 5'-phosphate oxidase: pdxH.
* (R)-S-Lactoylglutathione <=> (R)-Lactate. (R)-S-Lactoylglutathione + H2O <=> Glutathione + (R)-Lactate (R01736, EC 3.1.2.6). Catalysed by hydroxyacylglutathione hydrolase: gloB (DAQ1742_00987), ycbL (DAQ1742_02795).
* 2-Keto-D-gluconic acid <=> D-Gluconic acid. D-Gluconic acid + NADP+ <=> 2-Keto-D-gluconic acid + NADPH + H+ (R01739, EC 1.1.1.215). Catalysed by glyoxylate/hydroxypyruvate/2-ketogluconate reductase: tkrA.
* O-Acetyl-L-homoserine <=> L-Homoserine. Acetyl-CoA + L-Homoserine <=> CoA + O-Acetyl-L-homoserine (R01776, EC 2.3.1.31). Catalysed by homoserine O-succinyltransferase/O-acetyltransferase: metA.
* D-Glucosamine <=> D-Glucosamine 6-phosphate. ATP + D-Glucosamine <=> ADP + D-Glucosamine 6-phosphate (R01961, EC 2.7.1.8). Catalysed by glucosamine kinase: DAQ1742_03768, DAQ1742_03769.
* O-Acetyl-L-homoserine <=> L-Homocysteine. O-Acetyl-L-homoserine + Thiosulfate + Thioredoxin + H+ <=> L-Homocysteine + Sulfite + Thioredoxin disulfide + Acetate (R02026). Catalysed by cystathionine gamma-synthase: metB; O-acetylhomoserine (thiol)-lyase: DAQ1742_01036.
* Mannitol <=> D-Mannitol 1-phosphate. D-Mannitol 1-phosphate + H2O <=> Mannitol + Orthophosphate (R02167, EC 3.1.3.22). Catalysed by mannitol-1-/sugar-/sorbitol-6-phosphatase: yfbT (DAQ1742_01347).
* Propane-1,2-diol <=> (S)-Lactaldehyde. Propane-1,2-diol + NAD+ <=> (S)-Lactaldehyde + NADH + H+ (R02257, EC 1.1.1.77). Catalysed by lactaldehyde reductase: fucO.
* Arachidonate <=> Phosphatidylcholine. Phosphatidylcholine + H2O <=> 1-Acyl-sn-glycero-3-phosphocholine + Arachidonate (R01317, EC 3.1.1.4). Catalysed by phospholipase A1/A2: pldA.
* Nicotinamide-beta-riboside <=> Nicotinamide. Nicotinamide-beta-riboside + Orthophosphate <=> Nicotinamide + alpha-D-Ribose 1-phosphate (R02294, EC 2.4.2.1). Catalysed by purine-nucleoside phosphorylase: deoD.
* Nicotinamide-beta-riboside <=> Nicotinamide D-ribonucleotide. Nicotinamide D-ribonucleotide + H2O <=> Nicotinamide-beta-riboside + Orthophosphate (R02323, EC 3.1.3.5). Catalysed by 5'-nucleotidase / UDP-sugar diphosphatase: ushA.
* Nicotinamide D-ribonucleotide <=> NAD+. NAD+ + H2O <=> AMP + Nicotinamide D-ribonucleotide (R00103, EC 3.6.1.22, 3.6.1.9). Catalysed by NAD+ diphosphatase: nudC; nucleoside triphosphate diphosphatase: mazG.
* Nicotinamide D-ribonucleotide <=> NAD+. ATP + Nicotinamide D-ribonucleotide <=> Diphosphate + NAD+ (R00137, EC 2.7.7.1, 2.7.7.18). Catalysed by nicotinate-nucleotide adenylyltransferase: nadD; HTH-type transcriptional regulator, transcriptional repressor of NAD biosynthesis genes: nadR.
* Nicotinamide D-ribonucleotide <=> Nicotinate D-ribonucleotide. Nicotinamide D-ribonucleotide + H2O <=> Nicotinate D-ribonucleotide + Ammonia (R02322, EC 3.5.1.42). Catalysed by nicotinamide-nucleotide amidase: pncC (DAQ1742_00948).
* Nicotinamide-beta-riboside <=> Nicotinamide D-ribonucleotide. ATP + Nicotinamide-beta-riboside <=> ADP + Nicotinamide D-ribonucleotide (R02324, EC 2.7.1.22). Catalysed by HTH-type transcriptional regulator, transcriptional repressor of NAD biosynthesis genes: nadR.
* L-Rhamnose <=> L-Rhamnulose (R02437, EC 5.3.1.14). Catalysed by L-rhamnose isomerase: rhaA (DAQ1742_00541).
* L-Rhamnulose <=> L-Rhamnulose 1-phosphate. ATP + L-Rhamnulose <=> ADP + L-Rhamnulose 1-phosphate (R03014, EC 2.7.1.5). Catalysed by rhamnulokinase: rhaB.
* L-Rhamnulose 1-phosphate <=> Glycerone phosphate. L-Rhamnulose 1-phosphate <=> Glycerone phosphate + (S)-Lactaldehyde (R02263, EC 4.1.2.19). Catalysed by rhamnulose-1-phosphate aldolase: rhaD.
* Deoxycytidine <=> Deoxyuridine. Deoxycytidine + H2O <=> Deoxyuridine + Ammonia (R02485, EC 3.5.4.5). Catalysed by cytidine deaminase: cdd.
* Deoxyuridine <=> dUMP. ATP + Deoxyuridine <=> ADP + dUMP (R02099, EC 2.7.1.21). Catalysed by thymidine kinase: tdk.
* Deoxyuridine <=> dUMP. dUMP + H2O <=> Deoxyuridine + Orthophosphate (R02102, EC 3.1.3.5, 3.1.3.89). Catalysed by 5'-deoxynucleotidase: yfbR; 5'-nucleotidase / UDP-sugar diphosphatase: ushA.
* Deoxyuridine <=> Uracil. Deoxyuridine + Orthophosphate <=> Uracil + 2-Deoxy-D-ribose 1-phosphate (R02484, EC 2.4.2.3, 2.4.2.4, 2.4.2.1). Catalysed by uridine phosphorylase: udp; thymidine phosphorylase: deoA; purine-nucleoside phosphorylase: deoD.
* (R)-S-Lactoylglutathione <=> Methylglyoxal. (R)-S-Lactoylglutathione <=> Glutathione + Methylglyoxal (R02530, EC 4.4.1.5). Catalysed by lactoylglutathione lyase: gloA (DAQ1742_02726).
* beta-D-Fructose 6-phosphate <=> alpha-D-Glucose 6-phosphate. alpha-D-Glucose 6-phosphate <=> beta-D-Fructose 6-phosphate (R02740, EC 5.3.1.9). Catalysed by glucose-6-phosphate isomerase: pgi.
* 2-Deoxy-D-ribose 1-phosphate <=> 2-Deoxy-D-ribose 5-phosphate (R02749, EC 5.4.2.7). Catalysed by phosphopentomutase: deoB.
* 2-Deoxy-D-ribose 5-phosphate <=> D-Glyceraldehyde 3-phosphate. 2-Deoxy-D-ribose 5-phosphate <=> D-Glyceraldehyde 3-phosphate + Acetaldehyde (R01066, EC 4.1.2.4). Catalysed by deoxyribose-phosphate aldolase: deoC (DAQ1742_00716).
* 2-Deoxy-D-ribose 5-phosphate <=> Deoxyribose. 2-Deoxy-D-ribose 5-phosphate + ADP <=> Deoxyribose + ATP (R02750, EC 2.7.1.15). Catalysed by ribokinase: rbsK.
* 3-Oxoacyl-[acyl-carrier protein] <=> (3R)-3-Hydroxyacyl-[acyl-carrier protein]. (3R)-3-Hydroxyacyl-[acyl-carrier protein] + NADP+ <=> 3-Oxoacyl-[acyl-carrier protein] + NADPH + H+ (R02767, EC 1.1.1.100). Catalysed by 3-oxoacyl-[acyl-carrier protein] reductase: DAQ1742_01804, DAQ1742_01806, DAQ1742_02421, fabG, DAQ1742_02889, DAQ1742_02890.
* (3R)-3-Hydroxyacyl-[acyl-carrier protein] <=> trans-2,3-Dehydroacyl-[acyl-carrier protein]. (3R)-3-Hydroxyacyl-[acyl-carrier protein] <=> trans-2,3-Dehydroacyl-[acyl-carrier protein] + H2O (R10208, EC 4.2.1.59). Catalysed by 3-hydroxyacyl-[acyl-carrier protein] dehydratase / trans-2-decenoyl-[acyl-carrier protein] isomerase: fabA; 3-hydroxyacyl-[acyl-carrier-protein] dehydratase: fabZ.
* UDP-N-acetylmuramoyl-L-alanine <=> UDP-N-acetylmuramoyl-L-alanyl-D-glutamate. ATP + UDP-N-acetylmuramoyl-L-alanine + D-Glutamate <=> ADP + Orthophosphate + UDP-N-acetylmuramoyl-L-alanyl-D-glutamate (R02783, EC 6.3.2.9). Catalysed by UDP-N-acetylmuramoylalanine--D-glutamate ligase: murD (DAQ1742_03820).
* UDP-N-acetylmuramoyl-L-alanyl-gamma-D-glutamyl-L-lysine <=> UDPMurNAc(oyl-L-Ala-D-gamma-Glu-L-Lys-D-Ala-D-Ala). ATP + UDP-N-acetylmuramoyl-L-alanyl-gamma-D-glutamyl-L-lysine + D-Alanyl-D-alanine <=> ADP + Orthophosphate + UDPMurNAc(oyl-L-Ala-D-gamma-Glu-L-Lys-D-Ala-D-Ala) (R04573, EC 6.3.2.10). Catalysed by UDP-N-acetylmuramoyl-tripeptide--D-alanyl-D-alanine ligase: murF.
* UDPMurNAc(oyl-L-Ala-D-gamma-Glu-L-Lys-D-Ala-D-Ala) <=> MurAc(oyl-L-Ala-D-gamma-Glu-L-Lys-D-Ala-D-Ala)-diphospho-undecaprenol. UDPMurNAc(oyl-L-Ala-D-gamma-Glu-L-Lys-D-Ala-D-Ala) + di-trans,poly-cis-Undecaprenyl phosphate <=> UMP + MurAc(oyl-L-Ala-D-gamma-Glu-L-Lys-D-Ala-D-Ala)-diphospho-undecaprenol (R05629, EC 2.7.8.13). Catalysed by phospho-N-acetylmuramoyl-pentapeptide-transferase: mraY.
* MurAc(oyl-L-Ala-D-gamma-Glu-L-Lys-D-Ala-D-Ala)-diphospho-undecaprenol <=> Undecaprenyl-diphospho-N-acetylmuramoyl-(N-acetylglucosamine)-L-alanyl-gamma-D-glutamyl-L-lysyl-D-alanyl-D-alanine. MurAc(oyl-L-Ala-D-gamma-Glu-L-Lys-D-Ala-D-Ala)-diphospho-undecaprenol + UDP-N-acetyl-alpha-D-glucosamine <=> Undecaprenyl-diphospho-N-acetylmuramoyl-(N-acetylglucosamine)-L-alanyl-gamma-D-glutamyl-L-lysyl-D-alanyl-D-alanine + UDP (R05662, EC 2.4.1.227). Catalysed by UDP-N-acetylglucosamine--N-acetylmuramyl-(pentapeptide) pyrophosphoryl-undecaprenol N-acetylglucosamine transferase: murG.
* XTP <=> Xanthosine 5'-phosphate. XTP + H2O <=> Xanthosine 5'-phosphate + Diphosphate (R02720, EC 3.6.1.66). Catalysed by XTP/dITP diphosphohydrolase: rdgB.
* Pantetheine <=> Pantetheine 4'-phosphate. ATP + Pantetheine <=> ADP + Pantetheine 4'-phosphate (R02971, EC 2.7.1.33). Catalysed by type I pantothenate kinase: coaA.
* UDP-N-acetylmuramoyl-L-alanine <=> UDP-N-acetylmuramate. ATP + UDP-N-acetylmuramate + L-Alanine <=> ADP + Orthophosphate + UDP-N-acetylmuramoyl-L-alanine (R03193, EC 6.3.2.8). Catalysed by UDP-N-acetylmuramate--alanine ligase: murC (DAQ1742_03817).
* O-Acetyl-L-homoserine <=> L-Cystathionine. O-Acetyl-L-homoserine + L-Cysteine <=> L-Cystathionine + Acetate (R03217, EC 2.5.1.48). Catalysed by cystathionine gamma-synthase: metB.
* (R)-3-(4-Hydroxyphenyl)lactate <=> 3-(4-Hydroxyphenyl)pyruvate. (R)-3-(4-Hydroxyphenyl)lactate + NAD+ <=> 3-(4-Hydroxyphenyl)pyruvate + NADH + H+ (R03337, EC 1.1.1.237). Catalysed by hydroxycarboxylate dehydrogenase B: DAQ1742_02832.
* (R)-3-(4-Hydroxyphenyl)lactate <=> 3-(4-Hydroxyphenyl)pyruvate. (R)-3-(4-Hydroxyphenyl)lactate + NADP+ <=> 3-(4-Hydroxyphenyl)pyruvate + NADPH + H+ (R03339, EC 1.1.1.237). Catalysed by hydroxycarboxylate dehydrogenase B: DAQ1742_02832.
* 2',3'-Cyclic AMP <=> 3'-AMP. 2',3'-Cyclic AMP + H2O <=> 3'-AMP (R03537, EC 3.1.4.16). Catalysed by 2',3'-cyclic-nucleotide 2'-phosphodiesterase / 3'-nucleotidase: cpdB (DAQ1742_03595).
* 3'-AMP <=> Adenosine. 3'-AMP + H2O <=> Adenosine + Orthophosphate (R01562, EC 3.1.3.6). Catalysed by 2',3'-cyclic-nucleotide 2'-phosphodiesterase / 3'-nucleotidase: cpdB.
* 2',3'-Cyclic UMP <=> 3'-UMP. 2',3'-Cyclic UMP + H2O <=> 3'-UMP (R03538, EC 3.1.4.16). Catalysed by 2',3'-cyclic-nucleotide 2'-phosphodiesterase / 3'-nucleotidase: cpdB.
* 3'-UMP <=> Uridine. 3'-UMP + H2O <=> Uridine + Orthophosphate (R01877, EC 3.1.3.6). Catalysed by 2',3'-cyclic-nucleotide 2'-phosphodiesterase / 3'-nucleotidase: cpdB.
* Carbamate <=> Carbamoyl phosphate. ATP + Carbamate <=> ADP + Carbamoyl phosphate (R01395, EC 6.3.5.5). Catalysed by carbamoyl-phosphate synthase large subunit: carB; carbamoyl-phosphate synthase small subunit: carA.
* L-Selenocysteine <=> L-Alanine + Hydrogen selenide. L-Selenocysteine + Reduced acceptor <=> Hydrogen selenide + L-Alanine + Acceptor (R03599, EC 4.4.1.16). Catalysed by cysteine desulfurase / selenocysteine lyase: DAQ1742_02331.
* Linoleate <=> Phosphatidylcholine. Phosphatidylcholine + H2O <=> 1-Acyl-sn-glycero-3-phosphocholine + Linoleate (R07064, EC 3.1.1.4). Catalysed by phospholipase A1/A2: pldA.
* Glutaminyl-tRNA <=> L-Glutamine. ATP + L-Glutamine + tRNA(Gln) <=> AMP + Diphosphate + Glutaminyl-tRNA (R03652, EC 6.1.1.18). Catalysed by glutaminyl-tRNA synthetase: glnS (DAQ1742_03014).
* Phylloquinone <=> Phylloquinol. Phylloquinone + NADH + H+ <=> Phylloquinol + NAD+ (R03816, EC 1.6.5.2). Catalysed by NAD(P)H dehydrogenase (quinone): wrbA; NAD(P)H dehydrogenase (quinone): qorB, DAQ1742_03293.
* 2',3'-Cyclic CMP <=> 3'-CMP. 2',3'-Cyclic CMP + H2O <=> 3'-CMP (R03929, EC 3.1.4.16). Catalysed by 2',3'-cyclic-nucleotide 2'-phosphodiesterase / 3'-nucleotidase: cpdB.
* 3'-CMP <=> Cytidine. 3'-CMP + H2O <=> Cytidine + Orthophosphate (R02370, EC 3.1.3.6). Catalysed by 2',3'-cyclic-nucleotide 2'-phosphodiesterase / 3'-nucleotidase: cpdB.
* 3-Hydroxyisovaleryl-CoA <=> 3-Methylcrotonyl-CoA. 3-Hydroxyisovaleryl-CoA <=> 3-Methylcrotonyl-CoA + H2O (R04137, EC 4.2.1.17). Catalysed by 3-hydroxyacyl-CoA dehydrogenase / enoyl-CoA hydratase / 3-hydroxybutyryl-CoA epimerase: fadJ; 3-hydroxyacyl-CoA dehydrogenase / enoyl-CoA hydratase / 3-hydroxybutyryl-CoA epimerase / enoyl-CoA isomerase: fadB.
* alpha-D-Galactosyl-(1->4)-beta-D-galactosyl-(1->4)-beta-D-glucosyl-(1<->1)-ceramide <=> Lactosylceramide. alpha-D-Galactosyl-(1->4)-beta-D-galactosyl-(1->4)-beta-D-glucosyl-(1<->1)-ceramide + H2O <=> D-Galactose + Lactosylceramide (R03618, EC 3.2.1.22). Catalysed by alpha-galactosidase: rafA.
* (2S,3S)-3-Hydroxy-2-methylbutanoyl-CoA <=> 2-Methylacetoacetyl-CoA. (2S,3S)-3-Hydroxy-2-methylbutanoyl-CoA + NAD+ <=> 2-Methylacetoacetyl-CoA + NADH + H+ (R04203, EC 1.1.1.35). Catalysed by 3-hydroxyacyl-CoA dehydrogenase / enoyl-CoA hydratase / 3-hydroxybutyryl-CoA epimerase: fadJ; 3-hydroxyacyl-CoA dehydrogenase / enoyl-CoA hydratase / 3-hydroxybutyryl-CoA epimerase / enoyl-CoA isomerase: fadB.
* (2S,3S)-3-Hydroxy-2-methylbutanoyl-CoA <=> 2-Methylbut-2-enoyl-CoA. (2S,3S)-3-Hydroxy-2-methylbutanoyl-CoA <=> 2-Methylbut-2-enoyl-CoA + H2O (R04204, EC 4.2.1.17). Catalysed by 3-hydroxyacyl-CoA dehydrogenase / enoyl-CoA hydratase / 3-hydroxybutyryl-CoA epimerase: fadJ; 3-hydroxyacyl-CoA dehydrogenase / enoyl-CoA hydratase / 3-hydroxybutyryl-CoA epimerase / enoyl-CoA isomerase: fadB.
* 2-Methylbut-2-enoyl-CoA <=> (S)-2-Methylbutanoyl-CoA. (S)-2-Methylbutanoyl-CoA + Acceptor <=> 2-Methylbut-2-enoyl-CoA + Reduced acceptor (R03172, EC 1.3.8.7). Catalysed by acyl-CoA dehydrogenase: vfmR, vfmU.
* Se-Methyl-L-selenocysteine <=> Methaneselenol. Se-Methyl-L-selenocysteine + H2O <=> Pyruvate + Ammonia + Methaneselenol (R09366, EC 4.4.1.1). Catalysed by cystathionine gamma-lyase: DAQ1742_02410.
* L-Selenocysteine <=> L-Selenocystathionine. O-Phosphorylhomoserine + L-Selenocysteine <=> L-Selenocystathionine + Orthophosphate (R04944, EC 2.5.1.48). Catalysed by cystathionine gamma-synthase: metB.
* L-Selenocystathionine <=> Selenohomocysteine. L-Selenocystathionine + H2O <=> Selenohomocysteine + Ammonia + Pyruvate (R04941, EC 4.4.1.13). Catalysed by cysteine-S-conjugate beta-lyase: metC.
* Selenohomocysteine <=> L-Selenomethionine. Selenohomocysteine + 5-Methyltetrahydropteroyltri-L-glutamate <=> L-Selenomethionine + Tetrahydropteroyltri-L-glutamate (R09365, EC 2.1.1.13, 2.1.1.14). Catalysed by 5-methyltetrahydrofolate--homocysteine methyltransferase: metH; 5-methyltetrahydropteroyltriglutamate--homocysteine methyltransferase: metE, DAQ1742_02516, DAQ1742_03266.
* L-Selenomethionine <=> Methaneselenol. L-Selenomethionine + H2O <=> Methaneselenol + Ammonia + 2-Oxobutanoate (R04770, EC 4.4.1.1). Catalysed by cystathionine gamma-lyase: DAQ1742_02410.
* L-Selenomethionine <=> Selenomethionyl-tRNA(Met). ATP + L-Selenomethionine + tRNA(Met) <=> AMP + Diphosphate + Selenomethionyl-tRNA(Met) (R04773, EC 6.1.1.10). Catalysed by methionyl-tRNA synthetase: metG (DAQ1742_00822), metG (DAQ1742_02936).
* L-Selenocysteine <=> L-Selenocystathionine. O-Succinyl-L-homoserine + L-Selenocysteine <=> L-Selenocystathionine + Succinate (R04946, EC 2.5.1.48). Catalysed by cystathionine gamma-synthase: metB.
* 2',3'-Cyclic GMP <=> Guanosine 3'-phosphate. 2',3'-Cyclic GMP + H2O <=> Guanosine 3'-phosphate (R05135, EC 3.1.4.16). Catalysed by 2',3'-cyclic-nucleotide 2'-phosphodiesterase / 3'-nucleotidase: cpdB.
* Guanosine 3'-phosphate <=> Guanosine. Guanosine 3'-phosphate + H2O <=> Guanosine + Orthophosphate (R02148, EC 3.1.3.6). Catalysed by 2',3'-cyclic-nucleotide 2'-phosphodiesterase / 3'-nucleotidase: cpdB.
* trans-3-Chloroallyl aldehyde <=> trans-3-Chloro-2-propene-1-ol. trans-3-Chloro-2-propene-1-ol + NAD+ <=> trans-3-Chloroallyl aldehyde + NADH + H+ (R05233, EC 1.1.1.1). Catalysed by S-(hydroxymethyl)glutathione dehydrogenase / alcohol dehydrogenase: adhC; acetaldehyde dehydrogenase / alcohol dehydrogenase: adhE; alcohol dehydrogenase: yiaY.
* cis-3-Chloroallyl aldehyde <=> cis-3-Chloro-2-propene-1-ol. cis-3-Chloro-2-propene-1-ol + NAD+ <=> cis-3-Chloroallyl aldehyde + NADH + H+ (R05234, EC 1.1.1.1). Catalysed by S-(hydroxymethyl)glutathione dehydrogenase / alcohol dehydrogenase: adhC; acetaldehyde dehydrogenase / alcohol dehydrogenase: adhE; alcohol dehydrogenase: yiaY.
* cis-2-Chloro-4-carboxymethylenebut-2-en-1,4-olide <=> 2-Chloromaleylacetate. cis-2-Chloro-4-carboxymethylenebut-2-en-1,4-olide + H2O <=> 2-Chloromaleylacetate (R05511, EC 3.1.1.45). Catalysed by carboxymethylenebutenolidase: ysgA.
* D-Galactarate <=> 5-Dehydro-4-deoxy-D-glucarate. D-Galactarate <=> 5-Dehydro-4-deoxy-D-glucarate + H2O (R05608, EC 4.2.1.42). Catalysed by galactarate dehydratase: garD (DAQ1742_03560).
* Reduced riboflavin <=> Riboflavin. Reduced riboflavin + NADP+ <=> Riboflavin + NADPH + H+ (R05707, EC 1.5.1.41). Catalysed by NAD(P)H-flavin reductase: fre.
* (R,R)-Tartaric acid <=> 2-Hydroxy-3-oxosuccinate. (R,R)-Tartaric acid + NAD+ <=> 2-Hydroxy-3-oxosuccinate + NADH + H+ (R06180, EC 1.1.1.93). Catalysed by tartrate dehydrogenase/decarboxylase / D-malate dehydrogenase: dmlA.
* 1-(1-Alkenyl)-sn-glycero-3-phosphoethanolamine <=> O-1-Alk-1-enyl-2-acyl-sn-glycero-3-phosphoethanolamine. O-1-Alk-1-enyl-2-acyl-sn-glycero-3-phosphoethanolamine + H2O <=> 1-(1-Alkenyl)-sn-glycero-3-phosphoethanolamine + Carboxylate (R07379, EC 3.1.1.4). Catalysed by phospholipase A1/A2: pldA.
* (R)-Lipoate <=> Lipoyl-AMP. ATP + (R)-Lipoate <=> Diphosphate + Lipoyl-AMP (R07770, EC 6.3.1.20). Catalysed by lipoate---protein ligase: lplA.
* 4-Fluoromuconolactone <=> 2-Maleylacetate. 4-Fluoromuconolactone + H2O <=> 2-Maleylacetate + Hydrofluoric acid (R08121, EC 3.1.1.45). Catalysed by carboxymethylenebutenolidase: ysgA.
* N-Acetyl-D-galactosamine <=> N-Acetyl-D-galactosamine 6-phosphate. N-Acetyl-D-galactosamine + Protein N(pi)-phospho-L-histidine <=> N-Acetyl-D-galactosamine 6-phosphate + Protein histidine (R08366, EC 2.7.1.-). Catalysed by N-acetylgalactosamine PTS system EIIA component: manX (DAQ1742_00324); N-acetylgalactosamine PTS system EIIB component: agaV (DAQ1742_00327); N-acetylgalactosamine PTS system EIIC component: DAQ1742_00328; N-acetylgalactosamine PTS system EIID component: agaC (DAQ1742_00329).
* N-Acetyl-D-galactosamine 6-phosphate <=> D-Galactosamine 6-phosphate. N-Acetyl-D-galactosamine 6-phosphate + H2O <=> D-Galactosamine 6-phosphate + Acetate (R05168, EC 3.5.1.-). Catalysed by N-acetylgalactosamine-6-phosphate deacetylase: manD (DAQ1742_00325).
* D-Galactosamine <=> D-Galactosamine 6-phosphate. D-Galactosamine + Protein N(pi)-phospho-L-histidine <=> D-Galactosamine 6-phosphate + Protein histidine (R08367, EC 2.7.1.-). Catalysed by N-acetylgalactosamine PTS system EIIA component: manX.
* Reduced riboflavin <=> Riboflavin. Reduced riboflavin + NAD+ <=> Riboflavin + NADH + H+ (R09750, EC 1.5.1.41). Catalysed by NAD(P)H-flavin reductase: fre.
* 1D-chiro-Inositol <=> 1-Keto-D-chiro-inositol. 1D-chiro-Inositol + NAD+ <=> 1-Keto-D-chiro-inositol + NADH + H+ (R09951, EC 1.1.1.369). Catalysed by myo-inositol 2-dehydrogenase / D-chiro-inositol 1-dehydrogenase: idhA.
* Linamarin <=> Acetone cyanohydrin. Linamarin + H2O <=> Acetone cyanohydrin + beta-D-Glucose (R10040, EC 3.2.1.21). Catalysed by beta-glucosidase: bgxA, bglX.
* Biotin sulfoxide <=> Biotin. Biotin sulfoxide + NADPH + H+ <=> Biotin + NADP+ + H2O (R10127, EC 1.-.-.-). Catalysed by biotin/methionine sulfoxide reductase: DAQ1742_00904.
* L-Allothreonine <=> L-2-Amino-3-oxobutanoic acid. L-Allothreonine + NADP+ <=> L-2-Amino-3-oxobutanoic acid + NADPH + H+ (R10851, EC 1.1.1.381). Catalysed by 3-hydroxy acid dehydrogenase / malonic semialdehyde reductase: ydfG.
* (S)-2-Aminobutanoate <=> 2-Oxobutanoate. (S)-2-Aminobutanoate + 2-Oxoglutarate <=> 2-Oxobutanoate + L-Glutamate (R10991, EC 2.6.1.42). Catalysed by branched-chain amino acid aminotransferase: DAQ1742_02416, ilvE.
* (S)-2-Aminobutanoate <=> gamma-L-Glutamyl-L-2-aminobutyrate. ATP + L-Glutamate + (S)-2-Aminobutanoate <=> ADP + Orthophosphate + gamma-L-Glutamyl-L-2-aminobutyrate (R10993, EC 6.3.2.2). Catalysed by glutamate---cysteine ligase: gshA.
* gamma-L-Glutamyl-L-2-aminobutyrate <=> Ophthalmate. ATP + gamma-L-Glutamyl-L-2-aminobutyrate + Glycine <=> ADP + Orthophosphate + Ophthalmate (R10994, EC 6.3.2.3). Catalysed by glutathione synthase: gshB.
* (R)-Lipoate <=> Enzyme N6-(lipoyl)lysine. ATP + (R)-Lipoate + [Lipoyl-carrier protein]-L-lysine <=> Protein N6-(lipoyl)lysine + AMP + Diphosphate (R11143, EC 6.3.1.20). Catalysed by lipoate---protein ligase: lplA.
* Oxamate <=> Oxalate. Oxamate + H2O <=> Oxalate + Ammonia (R11617, EC 3.5.1.126). Catalysed by oxamate amidohydrolase: DAQ1742_03478.
* H. pylori KDO2-lipid IVA <=> Stearoyl-KDO2-lipid IVA. Octadecanoyl-[acyl-carrier protein] + H. pylori KDO2-lipid IVA <=> Stearoyl-KDO2-lipid IVA + Acyl-carrier protein (R12193, EC 2.3.1.-). Catalysed by Kdo2-lipid IVA lauroyltransferase/acyltransferase: lpxL.
* Acyl-[acyl-carrier protein] <=> Acyl phosphate. Acyl-[acyl-carrier protein] + Orthophosphate <=> Acyl phosphate + Acyl-carrier protein (R12240, EC 2.3.1.274). Catalysed by phosphate acyltransferase: plsX (DAQ1742_02845).
* (R)-Lipoate <=> Lipoylprotein. ATP + (R)-Lipoate + Glycine cleavage system H <=> Lipoylprotein + AMP + Diphosphate (R12433, EC 6.3.1.20). Catalysed by lipoate---protein ligase: lplA.
* Dihydrolipoate <=> Dihydrolipoyl-AMP. ATP + Dihydrolipoate <=> Dihydrolipoyl-AMP + Diphosphate (R12434). Catalysed by lipoate---protein ligase: lplA.
* Daidzin <=> Daidzein. Daidzin + H2O <=> Daidzein + beta-D-Glucose (R13051, EC 3.2.1.21). Catalysed by beta-glucosidase: bgxA, bglX.
* Acyl-[acyl-carrier protein] + Malonyl-[acyl-carrier protein] <=> 3-Oxoacyl-[acyl-carrier protein] + CO2 + Acyl-carrier protein (R02768, EC 2.3.1.179, 2.3.1.41). Catalysed by 3-oxoacyl-[acyl-carrier-protein] synthase I: fabB; 3-oxoacyl-[acyl-carrier-protein] synthase II: DAQ1742_01784, fabF.

## Other genes on the map
* cydX (DAQ1742_02977): cytochrome d-I terminal oxidase-CydX subunit [K00424; EC 7.1.1.7]
* atpB (DAQ1742_04485): ATP synthase F0 sector subunit a [K02108]
* atpF (DAQ1742_04483): ATP synthase F0 sector subunit b [K02109]
* atpE (DAQ1742_04484): ATP synthase F0 sector subunit c [K02110]
* atpA (DAQ1742_04481): ATP synthase alpha chain [K02111; EC 7.1.2.2, 7.2.2.1]
* atpD (DAQ1742_04479): ATP synthase beta chain [K02112; EC 7.1.2.2, 7.2.2.1]
* atpH (DAQ1742_04482): ATP synthase delta chain [K02113]
* atpC (DAQ1742_04478): ATP synthase epsilon chain [K02114]
* atpG (DAQ1742_04480): ATP synthase gamma chain [K02115]
* cyoC (DAQ1742_03220): Cytochrome O ubiquinol oxidase subunit III [K02299]
* cyoD (DAQ1742_03221): Cytochrome O ubiquinol oxidase subunit IV [K02300]
* nagB (DAQ1742_03017): Glucosamine-6-phosphate deaminase [K02564; EC 3.5.99.6]
* rfaC (DAQ1742_00230): ADP-heptose:LPS heptosyl transferase I [K02841; EC 2.4.99.23]
* rfaF (DAQ1742_00231): ADP-heptose:LPS heptosyltransferase II [K02843; EC 2.4.99.24]
* waaG (DAQ1742_00224): UDP-glucose:(heptosyl) LPS alpha1,3-glucosyltransferase WaaG [K02844; EC 2.4.1.-]
* waaQ (DAQ1742_00225): Lipopolysaccharide heptosyltransferase III [K02849; EC 2.4.99.25]
* ftsI (DAQ1742_03824): Cell division protein FtsI [Peptidoglycan synthetase] [K03587; EC 3.4.16.4]
* mtgA (DAQ1742_00408): Monofunctional biosynthetic peptidoglycan transglycosylase [K03814; EC 2.4.99.28]
* ndh (DAQ1742_02825): respiratory NADH dehydrogenase 2/cupric reductase [K03885; EC 1.6.5.9]
* mrcB (DAQ1742_01016): Multimodular transpeptidase-transglycosylase [K05365; EC 2.4.99.28, 3.4.16.4]
* mrcA (DAQ1742_04133): Multimodular transpeptidase-transglycosylase [K05366; EC 2.4.99.28, 3.4.16.4]
* mrdA (DAQ1742_03049): Cell division protein ftsI [Peptidoglycan synthetase] [K05515; EC 3.4.16.4]
* dacC (DAQ1742_02029): D-alanyl-D-alanine carboxypeptidase [K07258; EC 3.4.16.4]
* dacA (DAQ1742_03052): D-alanyl-D-alanine carboxypeptidase [K07258; EC 3.4.16.4]
* dacB (DAQ1742_00684): D-alanyl-D-alanine carboxypeptidase [K07259; EC 3.4.16.4, 3.4.21.-]
* pvdA (DAQ1742_00816): L-ornithine 5-monooxygenase [K10531; EC 1.14.13.195, 1.14.13.196]
* yhbT (DAQ1742_00709): FIG138517: Putative lipid carrier protein [K24843]

Name of this pathway: Metabolic pathways - Dickeya aquatica
KEGG pathway daq01100

## Modules complete in this genome
* Valine/isoleucine biosynthesis, pyruvate => valine / 2-oxobutanoate => isoleucine (M00019)
* Serine biosynthesis, glycerate-3P => serine (M00020)
* Cysteine biosynthesis, serine => cysteine (M00021)
* Shikimate pathway, phosphoenolpyruvate + erythrose-4P => chorismate (M00022)
* Tryptophan biosynthesis, chorismate => tryptophan (M00023)
* Phenylalanine biosynthesis, chorismate => phenylpyruvate => phenylalanine (M00024)
* Tyrosine biosynthesis, chorismate => HPP => tyrosine (M00025)
* Riboflavin biosynthesis, plants and bacteria, GTP => riboflavin/FMN/FAD (M00125)
* Tetrahydrofolate biosynthesis, GTP => THF (M00126)
* Fumarate reductase, prokaryotes (M00150)
* Histidine biosynthesis, PRPP => histidine (M00026)
* Ornithine biosynthesis, glutamate => ornithine (M00028)
* Thiamine biosynthesis, prokaryotes, AIR (+ DXP/tyrosine) => TMP/TPP (M00127)
* Pyrimidine degradation, uracil => beta-alanine, thymine => 3-aminoisobutanoate (M00046)
* De novo purine biosynthesis, PRPP + glutamine => IMP (M00048)
* Adenine ribonucleotide biosynthesis, IMP => ADP,ATP (M00049)
* Guanine ribonucleotide biosynthesis, IMP => GDP,GTP (M00050)
* De novo pyrimidine biosynthesis, glutamine (+ PRPP) => UMP (M00051)
* Pyrimidine ribonucleotide biosynthesis, UMP => UDP/UTP,CDP/CTP (M00052)
* Deoxyribonucleotide biosynthesis, ADP/GDP/CDP/UDP => dATP/dGTP/dCTP/dUTP (M00053)
* Methionine salvage pathway (M00034)
* beta-Oxidation, acyl-CoA synthesis (M00086)
* KDO2-lipid A biosynthesis, Raetz pathway, LpxL-LpxM type (M00060)
* Glucuronate degradation, glucuronate => pyruvate + glyceraldehyde-3P (M00061)
* CMP-KDO biosynthesis, ribulose-5P => CMP-KDO (M00063)
* ADP-LDmanHep biosynthesis, sedoheptulose-7P => ADP-LDmanHep (M00064)
* Cytochrome bd ubiquinol oxidase (M00153)
* Cysteine biosynthesis, homocysteine + serine => cysteine (M00338)
* Histidine degradation, histidine => N-formiminoglutamate => glutamate (M00045)
* NADH:quinone oxidoreductase, prokaryotes (M00144)
* Succinate dehydrogenase, prokaryotes (M00149)
* Citrate cycle, first carbon oxidation, oxaloacetate => 2-oxoglutarate (M00010)
* Citrate cycle, second carbon oxidation, 2-oxoglutarate => oxaloacetate (M00011)
* Glyoxylate cycle (M00012)
* Glycolysis, core module involving three-carbon compounds (M00002)
* Gluconeogenesis, oxaloacetate => fructose-6P (M00003)
* Pentose phosphate pathway (Pentose phosphate cycle) (M00004)
* PRPP biosynthesis, ribose-5P => PRPP (M00005)
* Pentose phosphate pathway, oxidative phase, glucose-6P => ribulose-5P (M00006)
* Glycolysis (Embden-Meyerhof pathway), glucose => pyruvate (M00001)
* NAD biosynthesis, aspartate => quinolinate => NAD (M00115)
* Menaquinone biosynthesis, chorismate (+ polyprenyl-PP) => menaquinol (M00116)
* Ubiquinone biosynthesis, prokaryotes, chorismate (+ polyprenyl-PP) => ubiquinol (M00117)
* Glutathione biosynthesis, glutamate => glutathione (M00118)
* Pantothenate biosynthesis, valine/L-aspartate => pantothenate (M00119)
* Pentose phosphate pathway, non-oxidative phase, fructose-6P => ribose-5P (M00007)
* Citrate cycle (TCA cycle, Krebs cycle) (M00009)
* Proline biosynthesis, glutamate => proline (M00015)
* Lysine biosynthesis, succinyl-DAP pathway, aspartate => lysine (M00016)
* Methionine biosynthesis, aspartate => homoserine => methionine (M00017)
* Threonine biosynthesis, aspartate => homoserine => threonine (M00018)
* Coenzyme A biosynthesis, pantothenate => CoA (M00120)
* Heme biosynthesis, plants and bacteria, glutamate => heme (M00121)
* Biotin biosynthesis, pimeloyl-ACP/CoA => biotin (M00123)
* Pyridoxal phosphate biosynthesis, erythrose-4P => pyridoxal-P (M00124)
* UDP-Glc biosynthesis, Glc => UDP-Glc (M00549)
* Ascorbate degradation, ascorbate => D-xylulose-5P (M00550)
* Glycine cleavage system (M00621)
* Galactose degradation, Leloir pathway, galactose => alpha-D-glucose-1P (M00632)
* Und-P-alpha-L-Ara4N biosynthesis, UDP-Glc => UDP-L-Ara4FN => Und-P-alpha-L-Ara4N (M00761)
* Cytochrome o ubiquinol oxidase (M00417)
* UDP-Gal biosynthesis, Gal => UDP-Gal (M00554)
* Isoleucine biosynthesis, threonine => 2-oxobutanoate => isoleucine (M00570)
* Pimeloyl-ACP biosynthesis, BioC-BioH pathway, malonyl-ACP => pimeloyl-ACP (M00572)
* Galacturonate degradation, bacteria, galacturonate => pyruvate + glyceraldehyde-3P (M00631)
* F-type ATPase, prokaryotes and chloroplasts (M00157)
* Phosphate acetyltransferase-acetate kinase pathway, acetyl-CoA => acetate (M00579)
* Carbapenem-3-carboxylate biosynthesis, pyrroline-5-carboxylate + malonyl-CoA => carbapenem-3-carboxylate (M00675)
* Leucine biosynthesis, 2-oxoisovalerate => 2-oxoisocaproate (M00432)
* Fatty acid biosynthesis, initiation (M00082)
* Fatty acid biosynthesis, elongation (M00083)
* CAM (Crassulacean acid metabolism), dark (M00168)
* Pyruvate oxidation, pyruvate => acetyl-CoA (M00307)
* beta-Oxidation (M00087)
* Phosphatidylethanolamine (PE) biosynthesis, PA => PS => PE (M00093)
* Arginine biosynthesis, ornithine => arginine (M00844)
* Siroheme biosynthesis, glutamyl-tRNA => siroheme (M00846)
* Glycogen degradation, glycogen => glucose-6P (M00855)
* dTDP-L-Rha biosynthesis, Glc-1P => dTDP-L-Rha (M00793)
* Glycogen biosynthesis, glucose-1P => glycogen/starch (M00854)
* Lipoic acid biosynthesis, plants and bacteria, octanoyl-ACP => dihydrolipoyl-E2/H (M00881)
* Molybdenum cofactor biosynthesis, GTP => molybdenum cofactor (M00880)
* Pyrimidine deoxyribonucleotide biosynthesis, UDP => dTTP (M00938)
* Proline degradation, proline => glutamate (M00970)
* UDP-GlcNAc biosynthesis, prokaryotes, Fru-6P => UDP-GlcNAc (M00909)
* Ubiquinone biosynthesis, O2-independent, prokaryotes, chorismate (+ polyprenyl-PP) => ubiquinol (M00989)
* UDP-MurNAc biosynthesis, Fru-6P => UDP-MurNAc (M00995)
* PreQ1 biosynthesis, GTP => 7-Aminomethyl-7-deazaguanine (M00988)
* Achromobactin biosynthesis, serine + citrate => achromobactin (M01058)
* UDP-GlcA/GalA biosynthesis, UDP-Glc => UDP-GlcA => UDP-GalA (M00999)
* UDP-QuiNAc biosynthesis, UDP-GlcNAc => UDP-QuiNAc (M01009)
* UDP-ManNAcA biosynthesis, UDP-GlcNAc => UDP-ManNAcA (M01014)
* dTDP-D-Fuc4NAc biosynthesis, Glc-1P => dTDP-D-Fuc4NAc (M01025)

## Related pathways
* Glycolysis / Gluconeogenesis; Citrate cycle (TCA cycle); Pentose phosphate pathway; Pentose and glucuronate interconversions; Fructose and mannose metabolism; Galactose metabolism; Ascorbate and aldarate metabolism; Fatty acid biosynthesis; Fatty acid degradation; Mycolic acid biosynthesis; Ubiquinone and other terpenoid-quinone biosynthesis; Oxidative phosphorylation; Arginine biosynthesis; Purine metabolism; Pyrimidine metabolism; Alanine, aspartate and glutamate metabolism; Glycine, serine and threonine metabolism; Monobactam biosynthesis; Cysteine and methionine metabolism; Valine, leucine and isoleucine degradation; Valine, leucine and isoleucine biosynthesis; Lysine biosynthesis; Lysine degradation; Arginine and proline metabolism; Carbapenem biosynthesis; Histidine metabolism; Tyrosine metabolism; Phenylalanine metabolism; Chlorocyclohexane and chlorobenzene degradation; Benzoate degradation; Fluorobenzoate degradation; Tryptophan metabolism; Phenylalanine, tyrosine and tryptophan biosynthesis; Novobiocin biosynthesis; beta-Alanine metabolism; Taurine and hypotaurine metabolism; Selenocompound metabolism; Cyanoamino acid metabolism; D-Amino acid metabolism; Glutathione metabolism; Starch and sucrose metabolism; Other glycan degradation; Amino sugar and nucleotide sugar metabolism; Streptomycin biosynthesis; Polyketide sugar unit biosynthesis; Acarbose and validamycin biosynthesis; Lipopolysaccharide biosynthesis; Biosynthesis of various nucleotide sugars; O-Antigen repeat unit biosynthesis; Exopolysaccharide biosynthesis; Peptidoglycan biosynthesis; Teichoic acid biosynthesis; Glycerolipid metabolism; Inositol phosphate metabolism; Glycerophospholipid metabolism; Ether lipid metabolism; alpha-Linolenic acid metabolism; Sphingolipid metabolism; Pyruvate metabolism; Dioxin degradation; Xylene degradation; Toluene degradation; Chloroalkane and chloroalkene degradation; Naphthalene degradation; Aminobenzoate degradation; Glyoxylate and dicarboxylate metabolism; Nitrotoluene degradation; Propanoate metabolism; Butanoate metabolism; C5-Branched dibasic acid metabolism; One carbon pool by folate; Methane metabolism; Carbon fixation by Calvin cycle; Other carbon fixation pathways; Thiamine metabolism; Riboflavin metabolism; Vitamin B6 metabolism; Nicotinate and nicotinamide metabolism; Pantothenate and CoA biosynthesis; Biotin metabolism; Lipoic acid metabolism; Folate biosynthesis; Atrazine degradation; Porphyrin metabolism; Terpenoid backbone biosynthesis; Pinene, camphor and geraniol degradation; Nitrogen metabolism; Sulfur metabolism; Caprolactam degradation; Degradation of flavonoids; Biosynthesis of various siderophores; Steroid degradation; Biosynthesis of various antibiotics; Biosynthesis of various plant secondary metabolites; Biosynthesis of unsaturated fatty acids; Biosynthesis of siderophore group nonribosomal peptides
